Results_IEM_Recon3DStar (opencobra/COBRA.papers): O-glycan metabolism
Organism: Homo sapiens
16 reactions and 23 genes.

reaction | equation | compartment | EC | gene rule | PMID
_GALNTg: Galnac Transferase, Golgi Apparatus | UDP-N-acetyl-D-galactosamine + Ser FSLASH Thr g → H+ + UDP + Tn antigen g | Golgi apparatus | 2.4.1.175 | GALNT8 or GALNT12 or GALNT1 or GALNT9 or GALNT4 or GALNT10 or GALNT13 or GALNT6 or GALNT15 or GALNT5 or GALNT10 or GALNT2 or GALNT7 or GALNT8 or GALNT14 or GALNT11 or GALNT3 | 11514575, 11788602, 12163485, 12446672, 12512856, 12716890, 12761225, 12907687
_CORE3GTg: Core 3 Beta-GlcNac-Transferase, Golgi Apparatus | UDP-N-acetyl-D-glucosamine + Tn antigen g → H+ + UDP + Core3 g | Golgi apparatus | 2.4.1.147 | B3GNT6 | 11821425
_CORE4GTg: Core 4 Beta6-Galnac-Transferase, Golgi Apparatus | UDP-N-acetyl-D-glucosamine + Core3 g → H+ + UDP + Core4 g | Golgi apparatus | 2.4.1.148 | GCNT3 | 9915862
_CORE5GTg: Core 5 Alpha-Galnac-Transferase, Golgi Apparatus | UDP-N-acetyl-D-galactosamine + Tn antigen g → H+ + UDP + Core5 g | Golgi apparatus | - | - | 11051212, 1965190, 7380842
_CORE6GTg: Core 6 Beta-GlcNac-Transferase A, Golgi Apparatus | UDP-N-acetyl-D-glucosamine + Tn antigen g → H+ + UDP + Core6 g | Golgi apparatus | 2.4.1.102 | GCNT1 | 9915862
_N4Tg: N-Acetylgalactosamine 4-Beta-Galactosyltransferase, Golgi Apparatus | UDPgalactose + Core6 g → H+ + UDP + F1alpha | Golgi apparatus | 1.5.1.5 | - | 12937168, 8218174
_CORE7GTg: Core 7 Alpha-Galnac-Transferase, Golgi Apparatus | UDP-N-acetyl-D-galactosamine + Tn antigen g → H+ + UDP + Core7 g | Golgi apparatus | 2.4.1.147 | - | 11821425
_CORE8GTg: N-Acetylgalactosamine 3-Alpha-Galactosyltransferase, Golgi Apparatus | UDPgalactose + Tn antigen g → H+ + UDP + Core8 g | Golgi apparatus | 2.4.1.148 | - | 9915862
_N3Tg: N-Acetylgalactosamine 3-Beta-Galactosyltransferase, Golgi Apparatus | UDPgalactose + Tn antigen g → H+ + UDP + T antigen (core 1) | Golgi apparatus | 1.5.1.5 | C1GALT1 | 8218174
_A4GNT1g: Alpha 1, 4-N-Acetylglucosaminyltransferase, Golgi Apparatus | T antigen (core 1) + UDP-N-acetyl-D-glucosamine → H+ + UDP + GlcNAc-alpha-1,4-Core 1 | Golgi apparatus | 2.4.1.228 | A4GNT | 10430883
_CORE2GTg: Core 2 Acetylglucosaminyltransferase, Golgi Apparatus | T antigen (core 1) + UDP-N-acetyl-D-glucosamine → H+ + UDP + Core2 g | Golgi apparatus | 2.4.1.102 | GCNT3 or GCNT1 or GCNT4 | 10753916, 9915862
_A4GNT2g: Alpha 1, 4-N-Acetylglucosaminyltransferase, Golgi Apparatus | UDP-N-acetyl-D-glucosamine + Core2 g → H+ + UDP + GlcNAc-alpha-1,4-Core 2 | Golgi apparatus | - | A4GNT | 10430883
_S23Tg: Beta-Galactoside Alpha-2, 3-Sialyltransferase (T Antigen) | T antigen (core 1) + CMP-N-acetylneuraminate → H+ + CMP + ST antigen g | Golgi apparatus | 5.3.1.6 | ST3GAL1 or ST3GAL1 | 14598172
_NS26T2g: Alpha-N-Acetylgalactosaminide Alpha-2, 6-Sialyltransferase | CMP-N-acetylneuraminate + ST antigen g → H+ + CMP + DsT antigen g | Golgi apparatus | 1.4.3.6 | ST6GALNAC1 | 12719981
_NS26Tg: Alpha-N-Acetylgalactosaminide Alpha-2, 6-Sialyltransferase | CMP-N-acetylneuraminate + Tn antigen g → H+ + CMP + STn antigen g | Golgi apparatus | 2.7.7.18 | ST6GALNAC1 | 12883891
_HMR_7197: HMR_7197 | L-Serine → H2O + Protein-linked serine residue (glycosaminoglycan attachment site) | cytosol | 3.6.3.1 | - | 25947375

Genes: A4GNT, GCNT3, GCNT1, GCNT4, B3GNT6, GALNT8, GALNT12, GALNT1, GALNT9, GALNT4, GALNT10, GALNT13, GALNT6, GALNT15, GALNT5, GALNT2, GALNT7, GALNT14, GALNT11, GALNT3, C1GALT1, ST6GALNAC1, ST3GAL1